blankName (saracardoso/Metabolic_Models): genome-scale metabolic model of Homo sapiens
File 31_scrEXT002_Follicular CD4 Tcells.xml.gz in the GitHub repository saracardoso/Metabolic_Models.

The model has 11894 reactions, 7131 metabolites and 3052 genes. Metabolites by compartment: cytosol 2708, extracellular 1599, mitochondria 817, endoplasmic reticulum 783, peroxisome 422, lysosome 395, Golgi apparatus 286, nucleus 120, inner mitochondria 1.

Subsystems (reactions, genes):
- Transport reactions: 4034, 586
- Exchange/demand reactions: 1497, 0
- Drug metabolism: 572, 55
- Fatty acid oxidation: 455, 65
- Peptide metabolism: 242, 0
- Bile acid biosynthesis: 230, 97
- Formation and hydrolysis of cholesterol esters: 173, 4
- Leukotriene metabolism: 169, 205
- Carnitine shuttle (endoplasmic reticular): 131, 7
- Xenobiotics metabolism: 122, 98
- Sphingolipid metabolism: 120, 134
- Nucleotide metabolism: 118, 159
- Arachidonic acid metabolism: 118, 107
- Carnitine shuttle (mitochondrial): 112, 8
- Phenylalanine, tyrosine and tryptophan biosynthesis: 106, 109
- Purine metabolism: 104, 138
- Glycerophospholipid metabolism: 94, 109
- Inositol phosphate metabolism: 87, 108
- N-glycan metabolism: 84, 69
- Keratan sulfate degradation: 76, 13
- Omega-3 fatty acid metabolism: 75, 53
- Glycerolipid metabolism: 74, 66
- Pyrimidine metabolism: 73, 75
- Steroid metabolism: 73, 92
- Fatty acid activation (cytosolic): 67, 17
- Arginine and proline metabolism: 65, 53
- Glycine, serine and threonine metabolism: 63, 50
- Retinol metabolism: 63, 99
- Fatty acid biosynthesis: 62, 22
- Acyl-CoA hydrolysis: 62, 8
- Estrogen metabolism: 62, 71
- Folate metabolism: 62, 18
- Prostaglandin biosynthesis: 61, 39
- Beta oxidation of even-chain fatty acids (mitochondrial): 59, 13
- Keratan sulfate biosynthesis: 59, 22
- Cholesterol metabolism: 57, 31
- Carnitine shuttle (cytosolic): 56, 3
- Fatty acid activation (endoplasmic reticular): 55, 11
- Tyrosine metabolism: 53, 40
- Miscellaneous: 53, 68
- Valine, leucine, and isoleucine metabolism: 52, 48
- Beta oxidation of even-chain fatty acids (peroxisomal): 50, 9
- Blood group biosynthesis: 49, 16
- Tricarboxylic acid cycle and glyoxylate/dicarboxylate metabolism: 47, 53
- Chondroitin / heparan sulfate biosynthesis: 45, 44
- Vitamin E metabolism: 45, 55
- Chondroitin sulfate degradation: 44, 17
- Glycolysis / Gluconeogenesis: 40, 81
- Cysteine and methionine metabolism: 40, 39
- Glycosphingolipid biosynthesis-lacto and neolacto series: 40, 25
- Omega-6 fatty acid metabolism: 39, 38
- Starch and sucrose metabolism: 38, 31
- Beta oxidation of unsaturated fatty acids (n-9) (peroxisomal): 38, 9
- Beta oxidation of odd-chain fatty acids (mitochondrial): 38, 12
- Alanine, aspartate and glutamate metabolism: 37, 37
- Lysine metabolism: 37, 46
- Protein degradation: 35, 21
- Pyruvate metabolism: 33, 47
- Bile acid recycling: 33, 16
- Amino sugar and nucleotide sugar metabolism: 32, 31
- Fatty acid biosynthesis (unsaturated): 32, 15
- Glycosphingolipid biosynthesis-ganglio series: 32, 24
- Nicotinate and nicotinamide metabolism: 32, 48
- Fatty acid biosynthesis (even-chain): 30, 6
- Eicosanoid metabolism: 30, 32
- Heparan sulfate degradation: 30, 13
- Pentose phosphate pathway: 29, 29
- Fatty acid biosynthesis (odd-chain): 29, 1
- Linoleate metabolism: 29, 61
- Androgen metabolism: 29, 23
- Glycosylphosphatidylinositol (GPI)-anchor biosynthesis: 29, 25
- Vitamin D metabolism: 28, 10
- Cholesterol biosynthesis 1 (Bloch pathway): 27, 21
- Biopterin metabolism: 27, 12
- Pool reactions: 25, 19
- Protein assembly: 24, 13
- Beta oxidation of poly-unsaturated fatty acids (mitochondrial): 22, 11
- Galactose metabolism: 21, 29
- Propanoate metabolism: 21, 45
- Acylglycerides metabolism: 21, 39
- Beta oxidation of phytanic acid (peroxisomal): 21, 24
- Beta oxidation of unsaturated fatty acids (n-9) (mitochondrial): 21, 14
- Glycosphingolipid metabolism: 21, 78
- Isolated: 21, 474
- Aminoacyl-tRNA biosynthesis: 20, 20
- Fatty acid elongation (even-chain): 20, 15
- O-glycan metabolism: 19, 33
- Beta oxidation of di-unsaturated fatty acids (n-6) (peroxisomal): 19, 11
- Beta oxidation of di-unsaturated fatty acids (n-6) (mitochondrial): 19, 16
- Pantothenate and CoA biosynthesis: 19, 15
- Porphyrin metabolism: 18, 18
- Fructose and mannose metabolism: 17, 27
- Glutathione metabolism: 17, 33
- Beta oxidation of unsaturated fatty acids (n-7) (mitochondrial): 17, 14
- Cholesterol biosynthesis 3 (Kandustch-Russell pathway): 16, 9
- Pentose and glucuronate interconversions: 15, 13
- Histidine metabolism: 15, 45
- Tryptophan metabolism: 14, 19
- Biotin metabolism: 14, 4
- Beta-alanine metabolism: 13, 19
- Beta oxidation of branched-chain fatty acids (mitochondrial): 13, 10
- Serotonin and melatonin biosynthesis: 13, 29
- Metabolism of other amino acids: 12, 9
- Fatty acid elongation (odd-chain): 12, 15
- Fatty acid desaturation (even-chain): 12, 6
- Dietary fiber binding: 12, 0
- Glucocorticoid biosynthesis: 11, 8
- Ascorbate and aldarate metabolism: 11, 8
- Vitamin B6 metabolism: 11, 8
- Oxidative phosphorylation: 10, 100
- ROS detoxification: 10, 4
- Terpenoid backbone biosynthesis: 10, 8
- Glycosphingolipid biosynthesis-globo series: 10, 13
- Ubiquinone synthesis: 10, 3
- Artificial reactions: 9, 0
- Protein modification: 8, 205
- Sulfur metabolism: 8, 7
- C5-branched dibasic acid metabolism: 8, 3
- Carnitine shuttle (peroxisomal): 8, 7
- Beta oxidation of unsaturated fatty acids (n-7) (peroxisomal): 8, 9
- Ether lipid metabolism: 8, 40
- Phosphatidylinositol phosphate metabolism: 8, 9
- Butanoate metabolism: 7, 18
- Riboflavin metabolism: 6, 13
- Thiamine metabolism: 6, 3
- Vitamin A metabolism: 6, 7
- Phenylalanine metabolism: 6, 3
- Cholesterol biosynthesis 2: 4, 3
- Heme synthesis: 4, 2
- Vitamin B12 metabolism: 3, 2
- Heme degradation: 3, 3
- CoA synthesis: 3, 1
- Fatty acid desaturation (odd-chain): 2, 2
- Urea cycle: 2, 1
- Hippurate metabolism: 2, 0
- Lipoic acid metabolism: 1, 1
- Beta oxidation of odd-chain fatty acids (peroxisomal): 1, 0
- Vitamin C metabolism: 1, 0
- Vitamin B2 metabolism: 1, 1
- CoA catabolism: 1, 0

Biomass reaction Protein pool for biomass reaction: 0.0721 glycyl-tRNA(gly) + 0.0801 L-alanyl-tRNA(ala) + 0.0512 L-arginyl-tRNA(arg) + 0.0375 L-asparaginyl-tRNA(asn) + 0.0556 L-aspartyl-tRNA(asp) + 0.0183 L-cysteinyl-tRNA(cys) + 0.0428 L-glutaminyl-tRNA(gln) + 0.0783 L-glutamyl-tRNA(glu) + 0.0228 L-histidyl-tRNA(his) + 0.0442 L-isoleucyl-tRNA(ile) + 0.0911 L-leucyl-tRNA(leu) + 0.0719 L-lysyl-tRNA(lys) + 0.0222 L-methionyl-tRNA(met) + 0.0368 L-phenylalanyl-tRNA(phe) + 0.051 L-prolyl-tRNA(pro) + 0.0661 L-seryl-tRNA(ser) + 0.0535 L-threonyl-tRNA(thr) + 0.0098 L-tryptophanyl-tRNA(trp) + 0.0281 L-tyrosyl-tRNA(tyr) + 0.0667 L-valyl-tRNA(val) => 0.0801 tRNA(ala) + 0.0512 tRNA(arg) + 0.0375 tRNA(asn) + 0.0556 tRNA(asp) + 0.0183 tRNA(cys) + 0.0428 tRNA(gln) + 0.0783 tRNA(glu) + 0.0721 tRNA(gly) + 0.0228 tRNA(his) + 0.0442 tRNA(ile) + 0.0911 tRNA(leu) + 0.0719 tRNA(lys) + 0.0222 tRNA(met) + 0.0368 tRNA(phe) + 0.051 tRNA(pro) + 0.0661 tRNA(ser) + 0.0535 tRNA(thr) + 0.0098 tRNA(trp) + 0.0281 tRNA(tyr) + 0.0667 tRNA(val) + protein pool biomass

Biomass reaction Lipid pool for biomass reaction: 0.1155 cholesterol + 0.0115 cholesterol-ester pool + 0.0205 CL pool + 0.5029 PC-LD pool + 0.1905 PE-LD pool + 0.0692 PI pool + 0.019 PS-LD pool + 0.0613 SM pool + 0.0096 PG-CL pool => lipid pool biomass